Biosynthesis of cofactors - Caldimicrobium thiodismutans
KEGG pathway cthi01240
Organism: Caldimicrobium thiodismutans (Prokaryotes > Bacteria > Thermodesulfobacteriota > Caldimicrobium)
Derived from the reference map by orthology, which does not show that the pathway is active here.
Class: Pathway map

Menaquinone biosynthesis, futalosine pathway (module M00930, complete in this genome):
1. Chorismate => 3-[(1-Carboxyvinyl)oxy]benzoate. Chorismate <=> 3-[(1-Carboxyvinyl)oxy]benzoate + H2O (R10666, EC 4.2.1.151). Catalysed by chorismate dehydratase: THC_0244.
2. 3-[(1-Carboxyvinyl)oxy]benzoate => 6-Amino-6-deoxyfutalosine. S-Adenosyl-L-methionine + 3-[(1-Carboxyvinyl)oxy]benzoate + H2O <=> 6-Amino-6-deoxyfutalosine + L-Methionine + HCO3- (R10667, EC 2.5.1.120). Catalysed by aminodeoxyfutalosine synthase: THC_1484, THC_1560.
3. 6-Amino-6-deoxyfutalosine => Futalosine. 6-Amino-6-deoxyfutalosine + H2O <=> Futalosine + Ammonia (R10695, EC 3.5.4.40). Catalysed by aminodeoxyfutalosine deaminase: THC_0243.
4. Futalosine => Dehypoxanthine futalosine. Futalosine + H2O <=> Dehypoxanthine futalosine + Hypoxanthine (R08587, EC 3.2.2.26). Catalysed by futalosine hydrolase: THC_1277.
5. Dehypoxanthine futalosine => Cyclic dehypoxanthine futalosine. Dehypoxanthine futalosine + S-Adenosyl-L-methionine <=> Cyclic dehypoxanthine futalosine + 5'-Deoxyadenosine + L-Methionine (R08588, EC 1.21.98.1). Catalysed by cyclic dehypoxanthinyl futalosine synthase: THC_0242.
6. Cyclic dehypoxanthine futalosine => 1,4-Dihydroxy-6-naphthoate. Cyclic dehypoxanthine futalosine <=> 1,4-Dihydroxy-6-naphthoate + Glycerone (R08589, EC 4.1.99.29). Catalysed by 5,8-dihydroxy-2-naphthoate synthase: THC_1278.

Pyrimidine ribonucleotide biosynthesis, UMP => UDP/UTP,CDP/CTP (module M00052, complete in this genome):
1. UMP <=> UDP. ATP + UMP <=> ADP + UDP (R00158, EC 2.7.4.22). Catalysed by uridylate kinase: THC_0687.
2. UDP <=> UTP. ATP + UDP <=> ADP + UTP (R00156, EC 2.7.4.6). Catalysed by nucleoside-diphosphate kinase: THC_1583.
3. UTP => CTP. ATP + UTP + Ammonia <=> ADP + Orthophosphate + CTP (R00571, EC 6.3.4.2). Catalysed by CTP synthase: THC_0023. Alternatively: ATP + UTP + L-Glutamine + H2O <=> ADP + Orthophosphate + CTP + L-Glutamate (R00573, EC 6.3.4.2). Catalysed by CTP synthase: THC_0023.
4. CTP <=> CDP. ATP + CDP <=> ADP + CTP (R00570, EC 2.7.4.6). Catalysed by nucleoside-diphosphate kinase: THC_1583.

NAD biosynthesis, aspartate => quinolinate => NAD (module M00115, complete in this genome):
1. L-Aspartate => Iminoaspartate. L-Aspartate + Oxygen <=> Iminoaspartate + Hydrogen peroxide (R00481, EC 1.4.3.16). Catalysed by L-aspartate oxidase: THC_0861.
2. Iminoaspartate => Quinolinate. Quinolinate + 2 H2O + Orthophosphate <=> Iminoaspartate + Glycerone phosphate (R04292, EC 2.5.1.72). Catalysed by quinolinate synthase: THC_0026.
3. Quinolinate => Nicotinate D-ribonucleotide. Nicotinate D-ribonucleotide + Diphosphate + CO2 <=> Quinolinate + 5-Phospho-alpha-D-ribose 1-diphosphate (R03348, EC 2.4.2.19). Catalysed by nicotinate-nucleotide pyrophosphorylase (carboxylating): THC_0312.
4. Nicotinate D-ribonucleotide => Deamino-NAD+. ATP + Nicotinate D-ribonucleotide <=> Diphosphate + Deamino-NAD+ (R03005, EC 2.7.7.18). Catalysed by nicotinate-nucleotide adenylyltransferase: THC_0962.
5. Deamino-NAD+ => NAD+. ATP + Deamino-NAD+ + L-Glutamine + H2O <=> AMP + Diphosphate + NAD+ + L-Glutamate (R00257, EC 6.3.5.1). Catalysed by NAD+ synthase (glutamine-hydrolysing): THC_0097.

Coenzyme A biosynthesis, pantothenate => CoA (module M00120, complete in this genome):
1. Pantothenate => D-4'-Phosphopantothenate. ATP + Pantothenate <=> ADP + D-4'-Phosphopantothenate (R03018, EC 2.7.1.33). Catalysed by type III pantothenate kinase: THC_1507.
2. D-4'-Phosphopantothenate => (R)-4'-Phosphopantothenoyl-L-cysteine. CTP + D-4'-Phosphopantothenate + L-Cysteine <=> CMP + Diphosphate + (R)-4'-Phosphopantothenoyl-L-cysteine (R04231, EC 6.3.2.5). Catalysed by phosphopantothenoylcysteine decarboxylase / phosphopantothenate---cysteine ligase: THC_1235.
3. (R)-4'-Phosphopantothenoyl-L-cysteine => Pantetheine 4'-phosphate. (R)-4'-Phosphopantothenoyl-L-cysteine <=> Pantetheine 4'-phosphate + CO2 (R03269, EC 4.1.1.36). Catalysed by phosphopantothenoylcysteine decarboxylase / phosphopantothenate---cysteine ligase: THC_1235.
4. Pantetheine 4'-phosphate => Dephospho-CoA. ATP + Pantetheine 4'-phosphate <=> Diphosphate + Dephospho-CoA (R03035, EC 2.7.7.3). Catalysed by pantetheine-phosphate adenylyltransferase: THC_0599.
5. Dephospho-CoA => CoA. ATP + Dephospho-CoA <=> ADP + CoA (R00130, EC 2.7.1.24). Catalysed by dephospho-CoA kinase: THC_1133.

Thiamine biosynthesis, archaea, AIR (+ NAD+) => TMP/TPP (module M00896, complete in this genome):
1. Glycine + NAD+ => ADP-5-ethyl-4-methylthiazole-2-carboxylate. NAD+ + Glycine + Hydrogen sulfide <=> Nicotinamide + ADP-5-ethyl-4-methylthiazole-2-carboxylate + 3 H2O (R12026, EC 2.4.2.59). Catalysed by sulfide-dependent adenosine diphosphate thiazole synthase: THC_0653.
2. ADP-5-ethyl-4-methylthiazole-2-carboxylate => 2-(2-Carboxy-4-methylthiazol-5-yl)ethyl phosphate. Reaction R10711. No gene is listed for this step.
3. New starting compound: Aminoimidazole ribotide => 4-Amino-2-methyl-5-(phosphooxymethyl)pyrimidine. Aminoimidazole ribotide + S-Adenosyl-L-methionine <=> 4-Amino-2-methyl-5-(phosphooxymethyl)pyrimidine + 5'-Deoxyadenosine + L-Methionine + Formate + CO (R03472, EC 4.1.99.17). Catalysed by phosphomethylpyrimidine synthase: THC_1046.
4. 4-Amino-2-methyl-5-(phosphooxymethyl)pyrimidine => 4-Amino-5-hydroxymethyl-2-methylpyrimidine diphosphate. ATP + 4-Amino-2-methyl-5-(phosphooxymethyl)pyrimidine <=> ADP + 4-Amino-5-hydroxymethyl-2-methylpyrimidine diphosphate (R04509, EC 2.7.4.7). Catalysed by hydroxymethylpyrimidine/phosphomethylpyrimidine kinase: THC_1447.
5. 4-Amino-5-hydroxymethyl-2-methylpyrimidine diphosphate + 2-(2-Carboxy-4-methylthiazol-5-yl)ethyl phosphate => Thiamin monophosphate. 4-Amino-5-hydroxymethyl-2-methylpyrimidine diphosphate + 2-(2-Carboxy-4-methylthiazol-5-yl)ethyl phosphate <=> Thiamin monophosphate + Diphosphate + CO2 (R10712, EC 2.5.1.3). Catalysed by thiamine-phosphate pyrophosphorylase: THC_1341.
6. Thiamin monophosphate => Thiamin diphosphate. ATP + Thiamin monophosphate <=> ADP + Thiamin diphosphate (R00617, EC 2.7.4.16). Catalysed by thiamine-monophosphate kinase: THC_1582.

Adenine ribonucleotide biosynthesis, IMP => ADP,ATP (module M00049, complete in this genome):
1. IMP => N6-(1,2-Dicarboxyethyl)-AMP. GTP + IMP + L-Aspartate <=> GDP + Orthophosphate + N6-(1,2-Dicarboxyethyl)-AMP (R01135, EC 6.3.4.4). Catalysed by adenylosuccinate synthase: THC_1802.
2. N6-(1,2-Dicarboxyethyl)-AMP => AMP. N6-(1,2-Dicarboxyethyl)-AMP <=> Fumarate + AMP (R01083, EC 4.3.2.2). Catalysed by adenylosuccinate lyase: THC_0948.
3. AMP => ADP. ATP + AMP <=> 2 ADP (R00127, EC 2.7.4.3). Catalysed by adenylate kinase: THC_1064, THC_1699.
4. ADP => ATP. ATP + NDP <=> ADP + Nucleoside triphosphate (R00331, EC 2.7.4.6). Catalysed by nucleoside-diphosphate kinase: THC_1583.

C1-unit interconversion, prokaryotes (module M00140, complete in this genome):
1. Tetrahydrofolate => 5,10-Methylenetetrahydrofolate. 5,10-Methylenetetrahydrofolate + Glycine + H2O <=> Tetrahydrofolate + L-Serine (R00945, EC 2.1.2.1). Catalysed by glycine hydroxymethyltransferase: THC_0004.
2. 5,10-Methylenetetrahydrofolate <=> 5,10-Methenyltetrahydrofolate. 5,10-Methylenetetrahydrofolate + NADP+ <=> 5,10-Methenyltetrahydrofolate + NADPH (R01220, EC 1.5.1.5). Catalysed by methylenetetrahydrofolate dehydrogenase (NADP+) / methenyltetrahydrofolate cyclohydrolase / formyltetrahydrofolate synthetase: THC_1752; methylenetetrahydrofolate dehydrogenase (NADP+) / methenyltetrahydrofolate cyclohydrolase: THC_1753.
3. 5,10-Methenyltetrahydrofolate <=> 10-Formyltetrahydrofolate. 5,10-Methenyltetrahydrofolate + H2O <=> 10-Formyltetrahydrofolate + H+ (R01655, EC 3.5.4.9). Catalysed by methylenetetrahydrofolate dehydrogenase (NADP+) / methenyltetrahydrofolate cyclohydrolase / formyltetrahydrofolate synthetase: THC_1752; methylenetetrahydrofolate dehydrogenase (NADP+) / methenyltetrahydrofolate cyclohydrolase: THC_1753.
4. 10-Formyltetrahydrofolate => Tetrahydrofolate. Tetrahydrofolate + Formate + ATP <=> ADP + Orthophosphate + 10-Formyltetrahydrofolate (R00943, EC 6.3.4.3). Catalysed by methylenetetrahydrofolate dehydrogenase (NADP+) / methenyltetrahydrofolate cyclohydrolase / formyltetrahydrofolate synthetase: THC_1752.

Heme biosynthesis, archaea, siroheme => heme (module M00847, complete in this genome):
1. Siroheme => 12,18-Didecarboxysiroheme. Siroheme <=> 12,18-Didecarboxysiroheme + 2 CO2 (R12000, EC 4.1.1.111). Catalysed by siroheme decarboxylase: THC_1164, THC_1535, THC_1636.
2. 12,18-Didecarboxysiroheme <=> Fe-coproporphyrin III (R12001). Catalysed by Fe-coproporphyrin III synthase: THC_1616.
3. Fe-coproporphyrin III => Heme. Fe-coproporphyrin III + 2 S-Adenosyl-L-methionine <=> Heme + 2 CO2 + 2 5'-Deoxyadenosine + 2 L-Methionine (R12002, EC 1.3.98.6). Catalysed by AdoMet-dependent heme synthase: THC_1234.

Cobalamin biosynthesis, anaerobic, uroporphyrinogen III => sirohydrochlorin => cobyrinate a,c-diamide (module M00924, partly present):
1. Uroporphyrinogen III => Precorrin 2. 2 S-Adenosyl-L-methionine + Uroporphyrinogen III <=> 2 S-Adenosyl-L-homocysteine + Precorrin 2 (R03194, EC 2.1.1.107). Catalysed by uroporphyrinogen III methyltransferase / synthase: THC_0671.
2. Precorrin 2 => Sirohydrochlorin. Precorrin 2 + NAD+ <=> Sirohydrochlorin + NADH + H+ (R03947, EC 1.3.1.76). Catalysed by precorrin-2 dehydrogenase: THC_0497.
3. Sirohydrochlorin => Cobalt-sirohydrochlorin. Reaction R05807. No gene is listed for this step.
4. Cobalt-sirohydrochlorin => Cobalt-factor III. Cobalt-sirohydrochlorin + S-Adenosyl-L-methionine <=> Cobalt-factor III + S-Adenosyl-L-homocysteine (R05808, EC 2.1.1.151). Catalysed by precorrin-2/cobalt-factor-2 C20-methyltransferase: THC_0072.
5. Cobalt-factor III => Cobalt-precorrin 4. S-Adenosyl-L-methionine + Cobalt-factor III + Reduced acceptor <=> S-Adenosyl-L-homocysteine + Cobalt-precorrin 4 + Acceptor (R11580, EC 2.1.1.272). Catalysed by cobalt-precorrin 5A hydrolase / cobalt-factor III methyltransferase / precorrin-3B C17-methyltransferase: THC_0074.
6. Cobalt-precorrin 4 => Cobalt-precorrin 5A. Cobalt-precorrin 4 + S-Adenosyl-L-methionine <=> Cobalt-precorrin 5A + S-Adenosyl-L-homocysteine (R05810, EC 2.1.1.271). Catalysed by precorrin-4/cobalt-precorrin-4 C11-methyltransferase: THC_0073.
7. Cobalt-precorrin 5A => Cobalt-precorrin 5B. Cobalt-precorrin 5A + H2O <=> Cobalt-precorrin 5B + Acetaldehyde (R07772, EC 3.7.1.12). Catalysed by cobalt-precorrin 5A hydrolase / cobalt-factor III methyltransferase / precorrin-3B C17-methyltransferase: THC_0074.
8. Cobalt-precorrin 5B => Cobalt-precorrin 6. Reaction R07773. No gene is listed for this step.
9. Cobalt-precorrin 6 => Cobalt-dihydro-precorrin 6. Reaction R05812. No gene is listed for this step.
10. Cobalt-dihydro-precorrin 6 => Cobalt-precorrin 7. Cobalt-dihydro-precorrin 6 + S-Adenosyl-L-methionine <=> Cobalt-precorrin 7 + S-Adenosyl-L-homocysteine + CO2 (R07774, EC 2.1.1.196). Catalysed by precorrin-6B C5,15-methyltransferase / cobalt-precorrin-6B C5,C15-methyltransferase: THC_0077.
11. Cobalt-precorrin 7 => Cobalt-precorrin 8. Cobalt-precorrin 7 + S-Adenosyl-L-methionine <=> Cobalt-precorrin 8 + S-Adenosyl-L-homocysteine (R07775, EC 2.1.1.289). Catalysed by precorrin-6B C5,15-methyltransferase / cobalt-precorrin-6B C5,C15-methyltransferase: THC_0077.
12. Cobalt-precorrin 8 <=> Cobyrinate (R05814, EC 5.4.99.60). Catalysed by precorrin-8X/cobalt-precorrin-8 methylmutase: THC_0079.
13. Cobyrinate => Cob(II)yrinate a,c diamide. Cobyrinate + 2 L-Glutamine + 2 ATP + 2 H2O <=> Cob(II)yrinate a,c diamide + 2 L-Glutamate + 2 ADP + 2 Orthophosphate (R05815, EC 6.3.5.11). Catalysed by cobyrinic acid a,c-diamide synthase: THC_0080, THC_0595.

Cobalamin biosynthesis, cobyrinate a,c-diamide => cobalamin (module M00122, partly present):
1. Cob(II)yrinate a,c diamide => Adenosyl cobyrinate a,c diamide. 2 ATP + 2 Cob(II)yrinate a,c diamide + [Reduced NADPH---hemoprotein reductase] <=> 2 Triphosphate + 2 Adenosyl cobyrinate a,c diamide + [Oxidized NADPH---hemoprotein reductase] (R12184, EC 2.5.1.17). Catalysed by cob(I)alamin adenosyltransferase: THC_0241.
2. Adenosyl cobyrinate a,c diamide => Adenosyl cobyrinate hexaamide. Adenosyl cobyrinate a,c diamide + 4 L-Glutamine + 4 ATP + 4 H2O <=> Adenosyl cobyrinate hexaamide + 4 L-Glutamate + 4 Orthophosphate + 4 ADP (R05225, EC 6.3.5.10). Catalysed by adenosylcobyric acid synthase: THC_0083.
3. Adenosyl cobyrinate hexaamide => Adenosyl cobinamide. ATP + Adenosyl cobyrinate hexaamide + (R)-1-Aminopropan-2-ol <=> ADP + Orthophosphate + Adenosyl cobinamide (R07302, EC 6.3.1.10). Catalysed by adenosylcobinamide-phosphate synthase: THC_0082.
4. Adenosyl cobinamide => Adenosyl cobinamide phosphate. Adenosyl cobinamide + ATP <=> Adenosyl cobinamide phosphate + ADP (R05221, EC 2.7.1.156). Catalysed by adenosylcobinamide kinase / adenosylcobinamide-phosphate guanylyltransferase: THC_0076. Alternatively: Adenosyl cobinamide + GTP <=> Adenosyl cobinamide phosphate + GDP (R06558, EC 2.7.1.156). Catalysed by adenosylcobinamide kinase / adenosylcobinamide-phosphate guanylyltransferase: THC_0076.
* Alternative to steps 3-4: Adenosyl cobyrinate hexaamide => Adenosyl cobinamide phosphate. Adenosyl cobyrinate hexaamide + D-1-Aminopropan-2-ol O-phosphate + ATP <=> Adenosyl cobinamide phosphate + ADP + Orthophosphate (R06529, EC 6.3.1.10). Catalysed by adenosylcobinamide-phosphate synthase: THC_0082.
5. Adenosyl cobinamide phosphate => Adenosine-GDP-cobinamide. Adenosyl cobinamide phosphate + GTP <=> Adenosine-GDP-cobinamide + Diphosphate (R05222, EC 2.7.7.62). Catalysed by adenosylcobinamide kinase / adenosylcobinamide-phosphate guanylyltransferase: THC_0076.
6. New starting compound: Dimethylbenzimidazole => N1-(5-Phospho-alpha-D-ribosyl)-5,6-dimethylbenzimidazole. Nicotinate D-ribonucleotide + Dimethylbenzimidazole <=> Nicotinate + N1-(5-Phospho-alpha-D-ribosyl)-5,6-dimethylbenzimidazole + H+ (R04148, EC 2.4.2.21). Catalysed by nicotinate-nucleotide--dimethylbenzimidazole phosphoribosyltransferase: THC_0085.
7. N1-(5-Phospho-alpha-D-ribosyl)-5,6-dimethylbenzimidazole => alpha-Ribazole. Reaction R04594. No gene is listed for this step.
8. Adenosine-GDP-cobinamide + alpha-Ribazole => Cobamide coenzyme. Cobamide coenzyme + GMP <=> Adenosine-GDP-cobinamide + alpha-Ribazole (R05223, EC 2.7.8.26). Catalysed by adenosylcobinamide-GDP ribazoletransferase: THC_0084.

Cobalamin biosynthesis, aerobic, uroporphyrinogen III => precorrin 2 => cobyrinate a,c-diamide (module M00925, partly present):
1. Uroporphyrinogen III => Precorrin 2. Reaction R03194 (THC_0671), as in step 1 of module M00924.
2. Precorrin 2 => Precorrin 3A. S-Adenosyl-L-methionine + Precorrin 2 <=> S-Adenosyl-L-homocysteine + Precorrin 3A + H+ (R03948, EC 2.1.1.130). Catalysed by precorrin-2/cobalt-factor-2 C20-methyltransferase: THC_0072.
3. Precorrin 3A => Precorrin 3B. Reaction R05217. No gene is listed for this step.
4. Precorrin 3B => Precorrin 4. S-Adenosyl-L-methionine + Precorrin 3B <=> S-Adenosyl-L-homocysteine + Precorrin 4 (R05180, EC 2.1.1.131). Catalysed by cobalt-precorrin 5A hydrolase / cobalt-factor III methyltransferase / precorrin-3B C17-methyltransferase: THC_0074.
5. Precorrin 4 => Precorrin 5. S-Adenosyl-L-methionine + Precorrin 4 <=> S-Adenosyl-L-homocysteine + Precorrin 5 (R05181, EC 2.1.1.133). Catalysed by precorrin-4/cobalt-precorrin-4 C11-methyltransferase: THC_0073.
6. Precorrin 5 => Precorrin 6X. Precorrin 6X + Acetate + S-Adenosyl-L-homocysteine <=> Precorrin 5 + S-Adenosyl-L-methionine + H2O (R05219, EC 2.1.1.152). Catalysed by precorrin-6A synthase: THC_0078.
7. Precorrin 6X => Precorrin 6Y. Reaction R05150. No gene is listed for this step.
8. Precorrin 6Y => Precorrin 8X. 2 S-Adenosyl-L-methionine + Precorrin 6Y <=> 2 S-Adenosyl-L-homocysteine + Precorrin 8X + CO2 (R05149, EC 2.1.1.132). Catalysed by precorrin-6B C5,15-methyltransferase / cobalt-precorrin-6B C5,C15-methyltransferase: THC_0077.
9. Precorrin 8X <=> Hydrogenobyrinate (R05177, EC 5.4.99.61). Catalysed by precorrin-8X/cobalt-precorrin-8 methylmutase: THC_0079.
10. Hydrogenobyrinate => Hydrogenobyrinate a,c diamide. Hydrogenobyrinate + 2 L-Glutamine + 2 ATP + 2 H2O <=> Hydrogenobyrinate a,c diamide + 2 Orthophosphate + 2 L-Glutamate + 2 ADP (R05224, EC 6.3.5.9). Catalysed by cobyrinic acid a,c-diamide synthase: THC_0080, THC_0595.
11. Hydrogenobyrinate a,c diamide => Cob(II)yrinate a,c diamide. Hydrogenobyrinate a,c diamide + Cobalt ion + ATP + H2O <=> Cob(II)yrinate a,c diamide + Orthophosphate + ADP + H+ (R05227, EC 6.6.1.2). Catalysed by cobaltochelatase CobN: THC_0601, THC_0617, THC_0618.

Riboflavin biosynthesis, plants and bacteria, GTP => riboflavin/FMN/FAD (module M00125, partly present):
1. GTP => 2,5-Diamino-6-(5-phospho-D-ribosylamino)pyrimidin-4(3H)-one. GTP + 4 H2O <=> Formate + 2,5-Diamino-6-(5-phospho-D-ribosylamino)pyrimidin-4(3H)-one + 2 Orthophosphate (R00425, EC 3.5.4.25). Catalysed by 3,4-dihydroxy 2-butanone 4-phosphate synthase / GTP cyclohydrolase II: THC_1343.
2. 2,5-Diamino-6-(5-phospho-D-ribosylamino)pyrimidin-4(3H)-one => 5-Amino-6-(5'-phosphoribosylamino)uracil. 2,5-Diamino-6-(5-phospho-D-ribosylamino)pyrimidin-4(3H)-one + H2O <=> 5-Amino-6-(5'-phosphoribosylamino)uracil + Ammonia (R03459, EC 3.5.4.26). Catalysed by diaminohydroxyphosphoribosylaminopyrimidine deaminase / 5-amino-6-(5-phosphoribosylamino)uracil reductase: THC_1132.
3. 5-Amino-6-(5'-phosphoribosylamino)uracil => 5-Amino-6-(5'-phospho-D-ribitylamino)uracil. 5-Amino-6-(5'-phospho-D-ribitylamino)uracil + NADP+ <=> 5-Amino-6-(5'-phosphoribosylamino)uracil + NADPH + H+ (R03458, EC 1.1.1.193). Catalysed by diaminohydroxyphosphoribosylaminopyrimidine deaminase / 5-amino-6-(5-phosphoribosylamino)uracil reductase: THC_1132.
4. 5-Amino-6-(5'-phospho-D-ribitylamino)uracil => 5-Amino-6-(1-D-ribitylamino)uracil. Reaction R07280. No gene is listed for this step.
5. New starting compound: D-Ribulose 5-phosphate => L-3,4-Dihydroxybutan-2-one 4-phosphate. D-Ribulose 5-phosphate <=> L-3,4-Dihydroxybutan-2-one 4-phosphate + Formate (R07281, EC 4.1.99.12). Catalysed by 3,4-dihydroxy 2-butanone 4-phosphate synthase / GTP cyclohydrolase II: THC_1343.
6. 5-Amino-6-(1-D-ribitylamino)uracil + L-3,4-Dihydroxybutan-2-one 4-phosphate => 6,7-Dimethyl-8-(D-ribityl)lumazine. 5-Amino-6-(1-D-ribitylamino)uracil + L-3,4-Dihydroxybutan-2-one 4-phosphate <=> 6,7-Dimethyl-8-(D-ribityl)lumazine + 2 H2O + Orthophosphate (R04457, EC 2.5.1.78). Catalysed by 6,7-dimethyl-8-ribityllumazine synthase: THC_1292.
7. 6,7-Dimethyl-8-(D-ribityl)lumazine => Riboflavin. 2 6,7-Dimethyl-8-(D-ribityl)lumazine <=> Riboflavin + 5-Amino-6-(1-D-ribitylamino)uracil (R00066, EC 2.5.1.9). Catalysed by riboflavin synthase: THC_0776.
8. Riboflavin => FMN. ATP + Riboflavin <=> ADP + FMN (R00549, EC 2.7.1.26). Catalysed by riboflavin kinase / FMN adenylyltransferase: THC_1224.
9. FMN => FAD. ATP + FMN <=> Diphosphate + FAD (R00161, EC 2.7.7.2). Catalysed by riboflavin kinase / FMN adenylyltransferase: THC_1224.

Siroheme biosynthesis, glutamyl-tRNA => siroheme (module M00846, partly present):
1. L-Glutamyl-tRNA(Glu) => (S)-4-Amino-5-oxopentanoate. L-Glutamyl-tRNA(Glu) + NADPH + H+ <=> (S)-4-Amino-5-oxopentanoate + tRNA(Glu) + NADP+ (R04109, EC 1.2.1.70). Catalysed by glutamyl-tRNA reductase: THC_0968.
2. (S)-4-Amino-5-oxopentanoate => 5-Aminolevulinate. 5-Aminolevulinate <=> (S)-4-Amino-5-oxopentanoate (R02272, EC 5.4.3.8). Catalysed by glutamate-1-semialdehyde 2,1-aminomutase: THC_1244.
3. 5-Aminolevulinate => Porphobilinogen. 2 5-Aminolevulinate <=> Porphobilinogen + 2 H2O (R00036, EC 4.2.1.24). Catalysed by porphobilinogen synthase: THC_1018.
4. Porphobilinogen => Hydroxymethylbilane. 4 Porphobilinogen + H2O <=> Hydroxymethylbilane + 4 Ammonia (R00084, EC 2.5.1.61). Catalysed by hydroxymethylbilane synthase: THC_0670.
5. Hydroxymethylbilane => Uroporphyrinogen III. Hydroxymethylbilane <=> Uroporphyrinogen III + H2O (R03165, EC 4.2.1.75). Catalysed by uroporphyrinogen III methyltransferase / synthase: THC_0671.
6. Uroporphyrinogen III => Precorrin 2. Reaction R03194 (THC_0671), as in step 1 of module M00924.
7. Precorrin 2 => Sirohydrochlorin. Reaction R03947 (THC_0497), as in step 2 of module M00924.
8. Sirohydrochlorin => Siroheme. Reaction R02864. No gene is listed for this step.

De novo pyrimidine biosynthesis, glutamine (+ PRPP) => UMP (module M00051, partly present):
1. L-Glutamine => Carbamoyl phosphate. 2 ATP + L-Glutamine + HCO3- + H2O <=> 2 ADP + Orthophosphate + L-Glutamate + Carbamoyl phosphate (R00575, EC 6.3.5.5). Catalysed by carbamoyl-phosphate synthase large subunit: THC_1793; carbamoyl-phosphate synthase small subunit: THC_1223.
2. Carbamoyl phosphate => N-Carbamoyl-L-aspartate. Carbamoyl phosphate + L-Aspartate <=> Orthophosphate + N-Carbamoyl-L-aspartate (R01397, EC 2.1.3.2). Catalysed by aspartate carbamoyltransferase catalytic subunit: THC_1084.
3. N-Carbamoyl-L-aspartate => (S)-Dihydroorotate. (S)-Dihydroorotate + H2O <=> N-Carbamoyl-L-aspartate (R01993, EC 3.5.2.3). Catalysed by dihydroorotase: THC_1085.
4. (S)-Dihydroorotate => Orotate. (S)-Dihydroorotate + NAD+ <=> Orotate + H+ + NADH (R01869, EC 1.3.1.14). Catalysed by dihydroorotate dehydrogenase electron transfer subunit: THC_1002; dihydroorotate dehydrogenase (NAD+) catalytic subunit: THC_1001.
5. Orotate + 5-Phospho-alpha-D-ribose 1-diphosphate => Orotidine 5'-phosphate. Orotidine 5'-phosphate + Diphosphate <=> Orotate + 5-Phospho-alpha-D-ribose 1-diphosphate (R01870, EC 2.4.2.10). Catalysed by orotate phosphoribosyltransferase: THC_1230.
6. Orotidine 5'-phosphate => UMP. Orotidine 5'-phosphate <=> UMP + CO2 (R00965, EC 4.1.1.23). Catalysed by orotidine-5'-phosphate decarboxylase: THC_0587.

Pimeloyl-ACP biosynthesis, BioC-BioH pathway, malonyl-ACP => pimeloyl-ACP (module M00572, partly present):
1. Malonyl-[acyl-carrier protein] => Malonyl-[acp] methyl ester. Reaction R09543. No gene is listed for this step.
2. Malonyl-[acp] methyl ester => 3-Ketoglutaryl-[acp] methyl ester. Malonyl-[acp] methyl ester + Malonyl-[acyl-carrier protein] <=> 3-Ketoglutaryl-[acp] methyl ester + CO2 + Acyl-carrier protein (R10115, EC 2.3.1.179). Catalysed by 3-oxoacyl-[acyl-carrier-protein] synthase II: THC_0263.
3. 3-Ketoglutaryl-[acp] methyl ester => 3-Hydroxyglutaryl-[acp] methyl ester. 3-Ketoglutaryl-[acp] methyl ester + NADPH + H+ <=> 3-Hydroxyglutaryl-[acp] methyl ester + NADP+ (R10116, EC 1.1.1.100). Catalysed by 3-oxoacyl-[acyl-carrier protein] reductase: THC_0500.
4. 3-Hydroxyglutaryl-[acp] methyl ester => Enoylglutaryl-[acp] methyl ester. 3-Hydroxyglutaryl-[acp] methyl ester <=> Enoylglutaryl-[acp] methyl ester + H2O (R10117, EC 4.2.1.59). Catalysed by 3-hydroxyacyl-[acyl-carrier-protein] dehydratase: THC_1536.
5. Enoylglutaryl-[acp] methyl ester => Glutaryl-[acp] methyl ester. Reaction R10118. No gene is listed for this step.
6. Glutaryl-[acp] methyl ester => 3-Ketopimeloyl-[acp] methyl ester. Glutaryl-[acp] methyl ester + Malonyl-[acyl-carrier protein] <=> 3-Ketopimeloyl-[acp] methyl ester + CO2 + Acyl-carrier protein (R10119, EC 2.3.1.179). Catalysed by 3-oxoacyl-[acyl-carrier-protein] synthase II: THC_0263.
7. 3-Ketopimeloyl-[acp] methyl ester => 3-Hydroxypimeloyl-[acp] methyl ester. 3-Ketopimeloyl-[acp] methyl ester + NADPH + H+ <=> 3-Hydroxypimeloyl-[acp] methyl ester + NADP+ (R10120, EC 1.1.1.100). Catalysed by 3-oxoacyl-[acyl-carrier protein] reductase: THC_0500.
8. 3-Hydroxypimeloyl-[acp] methyl ester => Enoylpimeloyl-[acp] methyl ester. 3-Hydroxypimeloyl-[acp] methyl ester <=> Enoylpimeloyl-[acp] methyl ester + H2O (R10121, EC 4.2.1.59). Catalysed by 3-hydroxyacyl-[acyl-carrier-protein] dehydratase: THC_1536.
9. Enoylpimeloyl-[acp] methyl ester => Pimeloyl-[acyl-carrier protein] methyl ester. Reaction R10122. No gene is listed for this step.
10. Pimeloyl-[acyl-carrier protein] methyl ester => Pimeloyl-[acyl-carrier protein]. Reaction R09725. No gene is listed for this step.

Pantothenate biosynthesis, valine/L-aspartate => pantothenate (module M00119, partly present):
1. L-Valine <=> 3-Methyl-2-oxobutanoic acid. L-Valine + 2-Oxoglutarate <=> 3-Methyl-2-oxobutanoic acid + L-Glutamate (R01214, EC 2.6.1.42). Catalysed by branched-chain amino acid aminotransferase: THC_0839.
2. 3-Methyl-2-oxobutanoic acid => 2-Dehydropantoate. 5,10-Methylenetetrahydrofolate + 3-Methyl-2-oxobutanoic acid + H2O <=> Tetrahydrofolate + 2-Dehydropantoate (R01226, EC 2.1.2.11). Catalysed by 3-methyl-2-oxobutanoate hydroxymethyltransferase: THC_1523.
3. 2-Dehydropantoate => (R)-Pantoate. Reaction R02472. No gene is listed for this step.
4. New starting compound: L-Aspartate => beta-Alanine. L-Aspartate <=> beta-Alanine + CO2 (R00489, EC 4.1.1.11). Catalysed by aspartate 1-decarboxylase: THC_0929.
5. (R)-Pantoate + beta-Alanine => Pantothenate. ATP + (R)-Pantoate + beta-Alanine <=> AMP + Diphosphate + Pantothenate (R02473, EC 6.3.2.1). Catalysed by pantoate--beta-alanine ligase: THC_0930.

Further reactions:
* L-Glutamate => L-Glutamyl-tRNA(Glu). tRNA(Glu) + L-Glutamate + ATP <=> L-Glutamyl-tRNA(Glu) + Diphosphate + AMP (R05578, EC 6.1.1.17). Catalysed by glutamyl-tRNA synthetase: THC_0038.
* Demethylmenaquinol => Menaquinol. Demethylmenaquinol + S-Adenosyl-L-methionine <=> Menaquinol + S-Adenosyl-L-homocysteine (R09736, EC 2.1.1.163). Catalysed by demethylmenaquinone methyltransferase / 2-methoxy-6-polyprenyl-1,4-benzoquinol methylase: THC_0245.
* 4-Hydroxybenzoate + all-trans-Polyprenyl diphosphate => 4-Hydroxy-3-polyprenylbenzoate. all-trans-Polyprenyl diphosphate + 4-Hydroxybenzoate <=> 4-Hydroxy-3-polyprenylbenzoate + Diphosphate (R05000, EC 2.5.1.39). Catalysed by 4-hydroxybenzoate polyprenyltransferase: THC_0940.
* 4-Hydroxy-3-polyprenylbenzoate => 2-Polyprenylphenol. 2-Polyprenylphenol + CO2 <=> 4-Hydroxy-3-polyprenylbenzoate (R04985, EC 4.1.1.98). Catalysed by 4-hydroxy-3-polyprenylbenzoate decarboxylase: THC_1103; flavin prenyltransferase: THC_1735.
* 2-Methoxy-6-all-trans-polyprenyl-1,4-benzoquinol => 5-Methoxy-2-methyl-3-(all-trans-polyprenyl)benzene-1,4-diol. S-Adenosyl-L-methionine + 2-Methoxy-6-all-trans-polyprenyl-1,4-benzoquinol <=> S-Adenosyl-L-homocysteine + 5-Methoxy-2-methyl-3-(all-trans-polyprenyl)benzene-1,4-diol (R09737, EC 2.1.1.201). Catalysed by demethylmenaquinone methyltransferase / 2-methoxy-6-polyprenyl-1,4-benzoquinol methylase: THC_0245.
* 2,5-Diamino-6-(5-phospho-D-ribosylamino)pyrimidin-4(3H)-one => 2,5-Diamino-6-(5-phospho-D-ribitylamino)pyrimidin-4(3H)-one. 2,5-Diamino-6-(5-phospho-D-ribosylamino)pyrimidin-4(3H)-one + NADH + H+ <=> 2,5-Diamino-6-(5-phospho-D-ribitylamino)pyrimidin-4(3H)-one + NAD+ (R09375, EC 1.1.1.302). Catalysed by 2,5-diamino-6-(ribosylamino)-4(3H)-pyrimidinone 5'-phosphate reductase: THC_0111.
* 2,5-Diamino-6-(5-phospho-D-ribosylamino)pyrimidin-4(3H)-one => 2,5-Diamino-6-(5-phospho-D-ribitylamino)pyrimidin-4(3H)-one. 2,5-Diamino-6-(5-phospho-D-ribosylamino)pyrimidin-4(3H)-one + NADPH + H+ <=> 2,5-Diamino-6-(5-phospho-D-ribitylamino)pyrimidin-4(3H)-one + NADP+ (R09376, EC 1.1.1.302). Catalysed by 2,5-diamino-6-(ribosylamino)-4(3H)-pyrimidinone 5'-phosphate reductase: THC_0111.
* 6-(Hydroxymethyl)-7,8-dihydropterin => Dihydropteroate. 6-(Hydroxymethyl)-7,8-dihydropterin + 4-Aminobenzoate <=> Dihydropteroate + H2O (R03066, EC 2.5.1.15). Catalysed by dihydropteroate synthase: THC_0434.
* 6-Hydroxymethyl-7,8-dihydropterin diphosphate => Dihydropteroate. 6-Hydroxymethyl-7,8-dihydropterin diphosphate + 4-Aminobenzoate <=> Diphosphate + Dihydropteroate (R03067, EC 2.5.1.15). Catalysed by dihydropteroate synthase: THC_0434.
* Dihydropteroate => Dihydrofolate. ATP + Dihydropteroate + L-Glutamate <=> ADP + Orthophosphate + Dihydrofolate (R02237, EC 6.3.2.12, 6.3.2.17). Catalysed by dihydrofolate synthase / folylpolyglutamate synthase: THC_0469.
* D-Glucose 1-phosphate => UDP-glucose. UTP + D-Glucose 1-phosphate <=> Diphosphate + UDP-glucose (R00289, EC 2.7.7.9). Catalysed by UTP--glucose-1-phosphate uridylyltransferase: THC_0845.
* UDP-glucose => UDP-glucuronate. UDP-glucose + H2O + 2 NAD+ <=> UDP-glucuronate + 2 NADH + 2 H+ (R00286, EC 1.1.1.22). Catalysed by UDPglucose 6-dehydrogenase: THC_1423.
* 3-Amino-2-oxopropyl phosphate => Pyridoxine phosphate. 3-Amino-2-oxopropyl phosphate + 1-Deoxy-D-xylulose 5-phosphate <=> Pyridoxine phosphate + Orthophosphate + 2 H2O (R05838, EC 2.6.99.2). Catalysed by pyridoxine 5-phosphate synthase: THC_1421.
* Thiamin monophosphate => Thiamine. Thiamin monophosphate + H2O <=> Thiamine + Orthophosphate (R02135, EC 3.1.3.1). Catalysed by alkaline phosphatase: THC_0483.
* GTP => (8S)-3',8-Cyclo-7,8-dihydroguanosine 5'-triphosphate. GTP + S-Adenosyl-L-methionine + Reduced acceptor <=> (8S)-3',8-Cyclo-7,8-dihydroguanosine 5'-triphosphate + 5'-Deoxyadenosine + L-Methionine + Acceptor (R09394, EC 4.1.99.22). Catalysed by GTP 3',8-cyclase: THC_1149.
* (8S)-3',8-Cyclo-7,8-dihydroguanosine 5'-triphosphate => Precursor Z. (8S)-3',8-Cyclo-7,8-dihydroguanosine 5'-triphosphate + H2O <=> Precursor Z + Diphosphate (R11372, EC 4.6.1.17). Catalysed by cyclic pyranopterin monophosphate synthase: THC_0182.
* Molybdopterin => Adenylated molybdopterin. ATP + Molybdopterin <=> Diphosphate + Adenylated molybdopterin (R09726, EC 2.7.7.75). Catalysed by molybdopterin adenylyltransferase: THC_1501.
* 7,8-Dihydroneopterin 3'-triphosphate => 7,8-Dihydroneopterin. 7,8-Dihydroneopterin 3'-triphosphate + 3 H2O <=> 7,8-Dihydroneopterin + 3 Orthophosphate (R04620, EC 3.1.3.1). Catalysed by alkaline phosphatase: THC_0483.
* Chorismate => 4-Amino-4-deoxychorismate. Chorismate + L-Glutamine <=> 4-Amino-4-deoxychorismate + L-Glutamate (R01716, EC 2.6.1.85). Catalysed by para-aminobenzoate synthetase / 4-amino-4-deoxychorismate lyase: THC_1604.
* 4-Amino-4-deoxychorismate => 4-Aminobenzoate. 4-Amino-4-deoxychorismate <=> 4-Aminobenzoate + Pyruvate (R05553, EC 4.1.3.38). Catalysed by para-aminobenzoate synthetase / 4-amino-4-deoxychorismate lyase: THC_1604.
* Phylloquinone => Phylloquinol. Phylloquinone + NADH + H+ <=> Phylloquinol + NAD+ (R03816, EC 1.6.5.2). Catalysed by NAD(P)H dehydrogenase (quinone): THC_1286.
* GTP => 7,8-Dihydroneopterin 3'-triphosphate. GTP + H2O <=> 7,8-Dihydroneopterin 3'-triphosphate + Formate (R00424, EC 3.5.4.16). Catalysed by GTP cyclohydrolase IB: THC_0859.
* 7,8-Dihydroneopterin 3'-triphosphate => 6-Pyruvoyltetrahydropterin. 7,8-Dihydroneopterin 3'-triphosphate <=> 6-Pyruvoyltetrahydropterin + Triphosphate (R04286, EC 4.2.3.12). Catalysed by 6-pyruvoyltetrahydropterin/6-carboxytetrahydropterin synthase: THC_0385.
* 4-Methyl-5-(2-phosphooxyethyl)thiazole + 4-Amino-5-hydroxymethyl-2-methylpyrimidine diphosphate => Thiamin monophosphate. 4-Amino-5-hydroxymethyl-2-methylpyrimidine diphosphate + 4-Methyl-5-(2-phosphooxyethyl)thiazole <=> Diphosphate + Thiamin monophosphate (R03223, EC 2.5.1.3). Catalysed by thiamine-phosphate pyrophosphorylase: THC_1341.
* Menaquinone => Menaquinol. Menaquinone + H+ + NADH <=> Menaquinol + NAD+ (R02964, EC 1.6.5.2). Catalysed by NAD(P)H dehydrogenase (quinone): THC_1286.
* NAD+ => NADP+. ATP + NAD+ <=> ADP + NADP+ (R00104, EC 2.7.1.23). Catalysed by NAD+ kinase: THC_0897.
* Tetrahydrofolate <=> THF-L-glutamate. ATP + Tetrahydrofolate + L-Glutamate <=> ADP + Orthophosphate + THF-L-glutamate (R00942, EC 6.3.2.17). Catalysed by dihydrofolate synthase / folylpolyglutamate synthase: THC_0469.
* UDP-glucuronate <=> UDP-D-galacturonate (R01385, EC 5.1.3.6). Catalysed by UDP-glucuronate 4-epimerase: THC_1246.
* 4-Amino-5-hydroxymethyl-2-methylpyrimidine => 4-Amino-2-methyl-5-(phosphooxymethyl)pyrimidine. ATP + 4-Amino-5-hydroxymethyl-2-methylpyrimidine <=> ADP + 4-Amino-2-methyl-5-(phosphooxymethyl)pyrimidine (R03471, EC 2.7.1.49). Catalysed by hydroxymethylpyrimidine/phosphomethylpyrimidine kinase: THC_1447.
* L-Methionine => S-Adenosyl-L-methionine. Orthophosphate + Diphosphate + S-Adenosyl-L-methionine <=> ATP + L-Methionine + H2O (R00177, EC 2.5.1.6). Catalysed by S-adenosylmethionine synthetase: THC_0401.
* Cob(I)alamin => Cobamide coenzyme. ATP + Cob(I)alamin <=> Triphosphate + Cobamide coenzyme (R01492, EC 2.5.1.17). Catalysed by cob(I)alamin adenosyltransferase: THC_0241.
* L-Cysteine => [Enzyme]-S-sulfanylcysteine. [Enzyme]-cysteine + L-Cysteine <=> [Enzyme]-S-sulfanylcysteine + L-Alanine (R07460, EC 2.8.1.7). Catalysed by cysteine desulfurase: THC_1167, THC_1533.
* THF-polyglutamate <=> THF-polyglutamate. ATP + THF-polyglutamate(n) + L-Glutamate <=> ADP + Orthophosphate + THF-polyglutamate(n+1) (R04241, EC 6.3.2.17). Catalysed by dihydrofolate synthase / folylpolyglutamate synthase: THC_0469.

Other genes on the map:
* THC_0988: 2-amino-4-hydroxy-6-hydroxymethyldihydropteridine pyrophosphokinase [K00950; EC 2.7.6.3]

Modules complete in this genome:
* Adenine ribonucleotide biosynthesis, IMP => ADP,ATP (M00049)
* Pyrimidine ribonucleotide biosynthesis, UMP => UDP/UTP,CDP/CTP (M00052)
* C1-unit interconversion, prokaryotes (M00140)
* C1-unit interconversion, eukaryotes (M00141)
* NAD biosynthesis, aspartate => quinolinate => NAD (M00115)
* Coenzyme A biosynthesis, pantothenate => CoA (M00120)
* Heme biosynthesis, archaea, siroheme => heme (M00847)
* Thiamine biosynthesis, archaea, AIR (+ NAD+) => TMP/TPP (M00896)
* Menaquinone biosynthesis, futalosine pathway (M00930)
